output (mishakula-group/BioEMMA_article): fatty acid elongation -- saturated
Organism: an organism or community that the file does not name
88 reactions and 11 genes.

1. Dodecanoyl-[acyl-carrier protein]:malonyl-CoA C-acyltransferase(decarboxylating, oxoacyl- and enoyl-reducing) (rxn05324_c0), EC 1.3.1.9
   H+ + NADH + (2E)-Dodecenoyl-[acp] → NAD + Dodecanoyl-ACP  (cytosol)
   Genes: BJKHBEAE_00184 or BJKHBEAE_00287 or BJKHBEAE_00933 or BJKHBEAE_01531 or BJKHBEAE_02911

2. dodecanoyl-[acyl-carrier-protein]:malonyl-[acyl-carrier-protein] C-acyltransferase (decarboxylating) (rxn05345_c0), EC 2.3.1.179, 2.3.1.41
   H+ + Dodecanoyl-ACP + Malonyl-acyl-carrierprotein- → CO2 + 3-oxotetradecanoyl-acp + ACP  (cytosol)
   Genes: BJKHBEAE_00184 or BJKHBEAE_00287 or BJKHBEAE_00933 or BJKHBEAE_00981 or BJKHBEAE_01364 or BJKHBEAE_01368 or BJKHBEAE_01531

3. (3R)-3-Hydroxytetradecanoyl-[acyl-carrier-protein]:NADP+ oxidoreductase (rxn05342_c0), EC 1.1.1.100
   NADP + HMA ⇌ H+ + NADPH + 3-oxotetradecanoyl-acp  (cytosol)
   Genes: BJKHBEAE_00184 or BJKHBEAE_00287 or BJKHBEAE_00933 or BJKHBEAE_01366 or BJKHBEAE_01531

4. (3R)-3-Hydroxybutanoyl-[acyl-carrier-protein] hydro-lyase (rxn05329_c0), EC 4.2.1.59
   (R)-3-Hydroxybutanoyl-[acyl-carrier protein] → H2O + But-2-enoyl-[acyl-carrier protein]  (cytosol)
   Genes: BJKHBEAE_00449 or BJKHBEAE_01671

5. Butyryl-[acyl-carrier protein]:malonyl-CoA C-acyltransferase(decarboxylating, oxoacyl- and enoyl-reducing) (rxn05322_c0), EC 1.3.1.9
   H+ + NADH + But-2-enoyl-[acyl-carrier protein] → NAD + Butyryl-ACP  (cytosol)
   Genes: BJKHBEAE_00184 or BJKHBEAE_00287 or BJKHBEAE_00933 or BJKHBEAE_01531 or BJKHBEAE_02911

6. butyryl-[acyl-carrier protein]:malonyl-[acyl-carrier-protein] C-acyltransferase (decarboxylating) (rxn05346_c0), EC 2.3.1.179, 2.3.1.41
   H+ + Butyryl-ACP + Malonyl-acyl-carrierprotein- → CO2 + 3-Oxohexanoyl-[acp] + ACP  (cytosol)
   Genes: BJKHBEAE_00184 or BJKHBEAE_00287 or BJKHBEAE_00933 or BJKHBEAE_00981 or BJKHBEAE_01364 or BJKHBEAE_01368 or BJKHBEAE_01531

7. (3R)-3-Hydroxyhexanoyl-[acyl-carrier-protein]:NADP+ oxidoreductase (rxn05337_c0), EC 1.1.1.100
   NADP + D-3-Hydroxyhexanoyl-[acp] ⇌ H+ + NADPH + 3-Oxohexanoyl-[acp]  (cytosol)
   Genes: BJKHBEAE_00184 or BJKHBEAE_00287 or BJKHBEAE_00933 or BJKHBEAE_01366 or BJKHBEAE_01531

8. Butyryl-[acyl-carrier protein]:malonyl-CoA C-acyltransferase(decarboxylating, oxoacyl- and enoyl-reducing and thioester-hydrolysing) (rxn05353_c0), EC 1.3.1.10, 1.3.1.104, 1.3.1.39
   H+ + NADPH + But-2-enoyl-[acyl-carrier protein] → NADP + Butyryl-ACP  (cytosol)
   Genes: BJKHBEAE_02911

9. 3-hydroxyacyl-[acyl-carrier-protein] dehydratase (n-C4:0) (rxn07981_c0), EC 4.2.1.59
   (R)-3-Hydroxyacyl-[acyl-carrier protein] ⇌ H2O + But-2-enoyl-[acyl-carrier protein]  (cytosol)
   Genes: BJKHBEAE_00449 or BJKHBEAE_01671

10. (3R)-3-Hydroxybutanoyl-[acyl-carrier-protein] hydro-lyase (rxn05330_c0), EC 4.2.1.59
   D-3-Hydroxyhexanoyl-[acp] ⇌ H2O + (2E)-Hexenoyl-[acp]  (cytosol)
   Genes: BJKHBEAE_00184 or BJKHBEAE_00287 or BJKHBEAE_00449 or BJKHBEAE_00933 or BJKHBEAE_01531 or BJKHBEAE_01671

11. Hexanoyl-[acyl-carrier protein]:malonyl-CoA C-acyltransferase(decarboxylating, oxoacyl- and enoyl-reducing) (rxn05326_c0), EC 1.3.1.9
   H+ + NADH + (2E)-Hexenoyl-[acp] → NAD + Hexanoyl-ACP  (cytosol)
   Genes: BJKHBEAE_00184 or BJKHBEAE_00287 or BJKHBEAE_00933 or BJKHBEAE_01531 or BJKHBEAE_02911

12. hexanoyl-[acyl-carrier protein]:malonyl-[acyl-carrier-protein] C-acyltransferase (decarboxylating) (rxn05350_c0), EC 2.3.1.179, 2.3.1.41
   H+ + Hexanoyl-ACP + Malonyl-acyl-carrierprotein- → CO2 + 3-oxooctanoyl-acp + ACP  (cytosol)
   Genes: BJKHBEAE_00184 or BJKHBEAE_00287 or BJKHBEAE_00933 or BJKHBEAE_00981 or BJKHBEAE_01364 or BJKHBEAE_01368 or BJKHBEAE_01531

13. (3R)-3-Hydroxyoctanoyl-[acyl-carrier-protein]:NADP+ oxidoreductase (rxn05341_c0), EC 1.1.1.100
   NADP + (R)-3-Hydroxyoctanoyl-[acyl-carrier protein] ⇌ H+ + NADPH + 3-oxooctanoyl-acp  (cytosol)
   Genes: BJKHBEAE_00184 or BJKHBEAE_00287 or BJKHBEAE_00933 or BJKHBEAE_01366 or BJKHBEAE_01531

14. Hexanoyl-[acyl-carrier protein]:oxoacyl- and enoyl-reducing and thioester-hydrolysing) (rxn05357_c0), EC 1.3.1.10, 1.3.1.104, 1.3.1.39
   H+ + NADPH + (2E)-Hexenoyl-[acp] → NADP + Hexanoyl-ACP  (cytosol)
   Genes: BJKHBEAE_00184 or BJKHBEAE_00287 or BJKHBEAE_00933 or BJKHBEAE_01531 or BJKHBEAE_02911

15. (3R)-3-Hydroxypalmitoyl-[acyl-carrier-protein] hydro-lyase (rxn05332_c0), EC 4.2.1.59
   R-3-hydroxypalmitoyl-acyl-carrierprotein- ⇌ H2O + (2E)-Hexadecenoyl-[acp]  (cytosol)
   Genes: BJKHBEAE_00184 or BJKHBEAE_00287 or BJKHBEAE_00449 or BJKHBEAE_00933 or BJKHBEAE_01531 or BJKHBEAE_01671

16. Hexadecanoyl-[acyl-carrier protein]:malonyl-CoA C-acyltransferase(decarboxylating, oxoacyl- and enoyl-reducing) (rxn05328_c0), EC 1.3.1.9
   H+ + NADH + (2E)-Hexadecenoyl-[acp] → NAD + hexadecanoyl-acp  (cytosol)
   Genes: BJKHBEAE_00184 or BJKHBEAE_00287 or BJKHBEAE_00933 or BJKHBEAE_01531 or BJKHBEAE_02911

17. Hexadecanoyl-[acyl-carrier protein:malonyl-CoA C-acyltransferase(decarboxylating, oxoacyl- and enoyl-reducing and thioester-hydrolysing) (rxn05354_c0), EC 1.3.1.10, 1.3.1.104, 1.3.1.39
   H+ + NADPH + (2E)-Hexadecenoyl-[acp] → NADP + hexadecanoyl-acp  (cytosol)
   Genes: BJKHBEAE_00184 or BJKHBEAE_00287 or BJKHBEAE_00933 or BJKHBEAE_01531 or BJKHBEAE_02911

18. trans hexadecenoyl-[acp] reductase (rxn08392_c0), EC 1.3.1.9
   H+ + NADH + (2E)-Hexadecenoyl-[acp] → NAD + Palmitoyl-ACP  (cytosol)
   Genes: BJKHBEAE_02911

19. 3-oxoacyl-[acyl-carrier-protein] synthase (n-C18:0) (rxn08001_c0), EC 2.3.1.179, 2.3.1.41
   H+ + Malonyl-acyl-carrierprotein- + Palmitoyl-ACP → CO2 + ACP + 3-Oxooctadecanoyl-[acyl-carrier protein]  (cytosol)
   Genes: BJKHBEAE_00981 or BJKHBEAE_01368

20. 3-oxoacyl-[acyl-carrier-protein] reductase (n-C18:0) (rxn07992_c0), EC 1.1.1.100
   H+ + NADPH + 3-Oxooctadecanoyl-[acyl-carrier protein] ⇌ NADP + R-3-Hydroxyoctadecanoyl-acyl-carrierprotein-  (cytosol)
   Genes: BJKHBEAE_01366

21. 3-hydroxyacyl-[acyl-carrier-protein] dehydratase (n-C18:0) (rxn07979_c0), EC 4.2.1.59
   R-3-Hydroxyoctadecanoyl-acyl-carrierprotein- → H2O + trans-octadec-2-enoyl-[acyl-carrier protein]  (cytosol)
   Genes: BJKHBEAE_00449 or BJKHBEAE_01671

22. trans hexadecenoyl-[acp] reductase (NADPH, B-specific) (rxn08393_c0), EC 1.3.1.10, 1.3.1.104, 1.3.1.39
   H+ + NADPH + (2E)-Hexadecenoyl-[acp] ⇌ NADP + Palmitoyl-ACP  (cytosol)
   Genes: BJKHBEAE_02911

23. (3R)-3-Hydroxybutanoyl-[acyl-carrier-protein] hydro-lyase (rxn05334_c0), EC 4.2.1.59
   (R)-3-Hydroxyoctanoyl-[acyl-carrier protein] → H2O + (2E)-Octenoyl-[acp]  (cytosol)
   Genes: BJKHBEAE_00184 or BJKHBEAE_00287 or BJKHBEAE_00449 or BJKHBEAE_00933 or BJKHBEAE_01531 or BJKHBEAE_01671

24. Octanoyl-[acyl-carrier protein]:malonyl-CoA C-acyltransferase(decarboxylating, oxoacyl- and enoyl-reducing) (rxn05325_c0), EC 1.3.1.9
   H+ + NADH + (2E)-Octenoyl-[acp] → NAD + Octanoyl-ACP  (cytosol)
   Genes: BJKHBEAE_00184 or BJKHBEAE_00287 or BJKHBEAE_00933 or BJKHBEAE_01531 or BJKHBEAE_02911

25. Octanoyl-[acyl-carrier protein]:malonyl-[acyl-carrier-protein] C-acyltransferase (decarboxylating) (rxn05343_c0), EC 2.3.1.179, 2.3.1.41
   H+ + Octanoyl-ACP + Malonyl-acyl-carrierprotein- → CO2 + 3-oxodecanoyl-acp + ACP  (cytosol)
   Genes: BJKHBEAE_00184 or BJKHBEAE_00287 or BJKHBEAE_00933 or BJKHBEAE_00981 or BJKHBEAE_01364 or BJKHBEAE_01368 or BJKHBEAE_01531

26. (3R)-3-Hydroxydecanoyl-[acyl-carrier-protein]:NADP+ oxidoreductase (rxn05338_c0), EC 1.1.1.100
   H+ + NADPH + 3-oxodecanoyl-acp → NADP + (R)-3-Hydroxydecanoyl-[acyl-carrier protein]  (cytosol)
   Genes: BJKHBEAE_00184 or BJKHBEAE_00287 or BJKHBEAE_00933 or BJKHBEAE_01366 or BJKHBEAE_01531

27. (3R)-3-Hydroxybutanoyl-[acyl-carrier-protein] hydro-lyase (rxn05333_c0), EC 4.2.1.59
   (R)-3-Hydroxydecanoyl-[acyl-carrier protein] ⇌ H2O + (2E)-Decenoyl-[acp]  (cytosol)
   Genes: BJKHBEAE_00184 or BJKHBEAE_00287 or BJKHBEAE_00449 or BJKHBEAE_00933 or BJKHBEAE_01531 or BJKHBEAE_01671

28. Decanoyl-[acyl-carrier protein]:malonyl-CoA C-acyltransferase(decarboxylating, oxoacyl- and enoyl-reducing) (rxn05327_c0), EC 1.3.1.9
   H+ + NADH + (2E)-Decenoyl-[acp] → NAD + Decanoyl-ACP  (cytosol)
   Genes: BJKHBEAE_00184 or BJKHBEAE_00287 or BJKHBEAE_00933 or BJKHBEAE_01531 or BJKHBEAE_02911

29. Decanoyl-[acyl-carrier protein]:malonyl-[acyl-carrier-protein] C-acyltransferase (decarboxylating) (rxn05348_c0), EC 2.3.1.179, 2.3.1.41
   H+ + Decanoyl-ACP + Malonyl-acyl-carrierprotein- → CO2 + 3-oxododecanoyl-acp + ACP  (cytosol)
   Genes: BJKHBEAE_00184 or BJKHBEAE_00287 or BJKHBEAE_00933 or BJKHBEAE_00981 or BJKHBEAE_01364 or BJKHBEAE_01368 or BJKHBEAE_01531

30. (3R)-3-Hydroxydodecanoyl-[acyl-carrier-protein]:NADP+ oxidoreductase (rxn05340_c0), EC 1.1.1.100
   NADP + D-3-Hydroxydodecanoyl-[acp] ⇌ H+ + NADPH + 3-oxododecanoyl-acp  (cytosol)
   Genes: BJKHBEAE_00184 or BJKHBEAE_00287 or BJKHBEAE_00933 or BJKHBEAE_01366 or BJKHBEAE_01531

31. Decanoyl-[acyl-carrier protein]:malonyl-CoA C-acyltransferase(decarboxylating, oxoacyl- and enoyl-reducing and thioester-hydrolysing) (rxn05356_c0), EC 1.3.1.10, 1.3.1.104, 1.3.1.39
   H+ + NADPH + (2E)-Decenoyl-[acp] → NADP + Decanoyl-ACP  (cytosol)
   Genes: BJKHBEAE_00184 or BJKHBEAE_00287 or BJKHBEAE_00933 or BJKHBEAE_01531 or BJKHBEAE_02911

32. Octanoyl-[acyl-carrier protein]:malonyl-CoA C-acyltransferase(decarboxylating, oxoacyl- and enoyl-reducing and thioester-hydrolysing) (rxn05352_c0), EC 1.3.1.10, 1.3.1.104, 1.3.1.39
   H+ + NADPH + (2E)-Octenoyl-[acp] → NADP + Octanoyl-ACP  (cytosol)
   Genes: BJKHBEAE_00184 or BJKHBEAE_00287 or BJKHBEAE_00933 or BJKHBEAE_01531 or BJKHBEAE_02911

33. (3R)-3-Hydroxypalmitoyl-[acyl-carrier-protein] hydro-lyase (rxn05335_c0), EC 4.2.1.59
   HMA ⇌ H2O + (2E)-Tetradecenoyl-[acp]  (cytosol)
   Genes: BJKHBEAE_00184 or BJKHBEAE_00287 or BJKHBEAE_00449 or BJKHBEAE_00933 or BJKHBEAE_01531 or BJKHBEAE_01671

34. Tetradecanoyl-[acyl-carrier protein]:malonyl-CoA C-acyltransferase(decarboxylating, oxoacyl- and enoyl-reducing) (rxn05323_c0), EC 1.3.1.9
   H+ + NADH + (2E)-Tetradecenoyl-[acp] → NAD + Myristoyl-ACP  (cytosol)
   Genes: BJKHBEAE_00184 or BJKHBEAE_00287 or BJKHBEAE_00933 or BJKHBEAE_01531 or BJKHBEAE_02911

35. Tetradecanoyl-[acyl-carrier protein]:malonyl-[acyl-carrier-protein] C-acyltransferase (decarboxylating) (rxn05344_c0), EC 2.3.1.179, 2.3.1.41
   H+ + Myristoyl-ACP + Malonyl-acyl-carrierprotein- → CO2 + 3-oxohexadecanoyl-acp + ACP  (cytosol)
   Genes: BJKHBEAE_00184 or BJKHBEAE_00287 or BJKHBEAE_00933 or BJKHBEAE_00981 or BJKHBEAE_01364 or BJKHBEAE_01368 or BJKHBEAE_01531

36. (3R)-3-Hydroxypalmitoyl-[acyl-carrier-protein]:NADP+ oxidoreductase (rxn05336_c0), EC 1.1.1.100
   NADP + R-3-hydroxypalmitoyl-acyl-carrierprotein- ⇌ H+ + NADPH + 3-oxohexadecanoyl-acp  (cytosol)
   Genes: BJKHBEAE_00184 or BJKHBEAE_00287 or BJKHBEAE_00933 or BJKHBEAE_01366 or BJKHBEAE_01531

37. Tetradecanoyl-[acyl-carrier protein]:malonyl-CoA C-acyltransferase(decarboxylating, oxoacyl- and enoyl-reducing and thioester-hydrolysing) (rxn05351_c0), EC 1.3.1.10, 1.3.1.104, 1.3.1.39
   H+ + NADPH + (2E)-Tetradecenoyl-[acp] → NADP + Myristoyl-ACP  (cytosol)
   Genes: BJKHBEAE_00184 or BJKHBEAE_00287 or BJKHBEAE_00933 or BJKHBEAE_01531 or BJKHBEAE_02911

38. (3R)-3-Hydroxybutanoyl-[acyl-carrier protein]:NADP+ oxidoreductase (rxn05339_c0), EC 1.1.1.100
   NADP + (R)-3-Hydroxybutanoyl-[acyl-carrier protein] ⇌ H+ + NADPH + Acetoacetyl-ACP  (cytosol)
   Genes: BJKHBEAE_00184 or BJKHBEAE_00287 or BJKHBEAE_00933 or BJKHBEAE_01366 or BJKHBEAE_01531

39. Acyl-[acyl-carrier-protein]:malonyl-[acyl-carrier-protein] C-acyltransferase (decarboxylating) (rxn05347_c0), EC 2.3.1.179, 2.3.1.41
   H+ + Malonyl-acyl-carrierprotein- + Acetyl-ACP → CO2 + Acetoacetyl-ACP + ACP  (cytosol)
   Genes: BJKHBEAE_00184 or BJKHBEAE_00287 or BJKHBEAE_00933 or BJKHBEAE_00981 or BJKHBEAE_01364 or BJKHBEAE_01368 or BJKHBEAE_01531

40. Dodecanoyl-[acyl-carrier protein]: malonyl-CoA C-acyltransferase(decarboxylating, oxoacyl- and enoyl-reducing and thioester-hydrolysing) (rxn05355_c0), EC 1.3.1.10, 1.3.1.104, 1.3.1.39
   H+ + NADPH + (2E)-Dodecenoyl-[acp] → NADP + Dodecanoyl-ACP  (cytosol)
   Genes: BJKHBEAE_00184 or BJKHBEAE_00287 or BJKHBEAE_00933 or BJKHBEAE_01531 or BJKHBEAE_02911

41. 4-methyl-3-oxo-hexanoyl-ACP:NADP+ oxidoreductase (rxn05360_c0), EC 1.1.1.100
   H+ + NADPH + 4-methyl-3-oxo-hexanoyl-ACP ⇌ NADP + 4-methyl-3-hydroxy-hexanoyl-ACP  (cytosol)
   Genes: BJKHBEAE_01366

42. 6-methyl-3-oxo-octanoyl-ACP:NADP+ oxidoreductase (rxn05364_c0), EC 1.1.1.100
   H+ + NADPH + 6-methyl-3-oxo-octanoyl-ACP ⇌ NADP + 6-methyl-3-hydroxy-octanoyl-ACP  (cytosol)
   Genes: BJKHBEAE_01366

43. 8-methyl-3-oxo-decanoyl-ACP:NADP+ oxidoreductase (rxn05368_c0), EC 1.1.1.100
   H+ + NADPH + 8-methyl-3-oxo-decanoyl-ACP ⇌ NADP + 8-methyl-3-hydroxy-decanoyl-ACP  (cytosol)
   Genes: BJKHBEAE_01366

44. 10-methyl-3-oxo-dodecanoyl-ACP:NADP+ oxidoreductase (rxn05372_c0), EC 1.1.1.100
   H+ + NADPH + 10-methyl-3-oxo-dodecanoyl-ACP ⇌ NADP + 10-methyl-3-hydroxy-dodecanoyl-ACP  (cytosol)
   Genes: BJKHBEAE_01366

45. 12-methyl-3-oxo-tetra-decanoyl-ACP:NADP+ oxidoreductase (rxn05376_c0), EC 1.1.1.100
   H+ + NADPH + 12-methyl-3-oxo-tetra-decanoyl-ACP ⇌ NADP + 12-methyl-3-hydroxy-tetra-decanoyl-ACP  (cytosol)
   Genes: BJKHBEAE_01366

46. 14-methyl-3-oxo-hexa-decanoyl-ACP:NADP+ oxidoreductase (rxn05380_c0), EC 1.1.1.100
   H+ + NADPH + 14-methyl-3-oxo-hexa-decanoyl-ACP ⇌ NADP + 14-methyl-3-hydroxy-hexa-decanoyl-ACP  (cytosol)
   Genes: BJKHBEAE_01366

47. 5-methyl-3-oxo-hexanoyl-ACP:NADP+ oxidoreductase (rxn05385_c0), EC 1.1.1.100
   H+ + NADPH + 5-methyl-3-oxo-hexanoyl-ACP ⇌ NADP + 5-methyl-3-hydroxy-hexanoyl-ACP  (cytosol)
   Genes: BJKHBEAE_01366

48. 7-methyl-3-oxo-octanoyl-ACP:NADP+ oxidoreductase (rxn05389_c0), EC 1.1.1.100
   H+ + NADPH + 7-methyl-3-oxo-octanoyl-ACP ⇌ NADP + 7-methyl-3-hydroxy-octanoyl-ACP  (cytosol)
   Genes: BJKHBEAE_01366

49. 9-methyl-3-oxo-decanoyl-ACP:NADP+ oxidoreductase (rxn05393_c0), EC 1.1.1.100
   H+ + NADPH + 9-methyl-3-oxo-decanoyl-ACP ⇌ NADP + 9-methyl-3-hydroxy-decanoyl-ACP  (cytosol)
   Genes: BJKHBEAE_01366

50. 11-methyl-3-oxo-dodecanoyl-ACP:NADP+ oxidoreductase (rxn05397_c0), EC 1.1.1.100
   H+ + NADPH + 11-methyl-3-oxo-dodecanoyl-ACP ⇌ NADP + 11-methyl-3-hydroxy-dodecanoyl-ACP  (cytosol)
   Genes: BJKHBEAE_01366

51. 13-methyl-3-oxo-tetra-decanoyl-ACP:NADP+ oxidoreductase (rxn05401_c0), EC 1.1.1.100
   H+ + NADPH + 13-methyl-3-oxo-tetra-decanoyl-ACP ⇌ NADP + 13-methyl-3-hydroxy-tetra-decanoyl-ACP  (cytosol)
   Genes: BJKHBEAE_01366

52. 15-methyl-3-oxo-hexa-decanoyl-ACP:NADP+ oxidoreductase (rxn05405_c0), EC 1.1.1.100
   H+ + NADPH + 15-methyl-3-oxo-hexa-decanoyl-ACP ⇌ NADP + 15-methyl-3-hydroxy-hexa-decanoyl-ACP  (cytosol)
   Genes: BJKHBEAE_01366

53. 4-methyl-3-oxo-pentanoyl-ACP:NADP+ oxidoreductase (rxn05410_c0), EC 1.1.1.100
   H+ + NADPH + 4-methyl-3-oxo-pentanoyl-ACP ⇌ NADP + 4-methyl-3-hydroxy-pentanoyl-ACP  (cytosol)
   Genes: BJKHBEAE_01366

54. 6-methyl-3-oxo-heptanoyl-ACP:NADP+ oxidoreductase (rxn05414_c0), EC 1.1.1.100
   H+ + NADPH + 6-methyl-3-oxo-heptanoyl-ACP ⇌ NADP + 6-methyl-3-hydroxy-heptanoyl-ACP  (cytosol)
   Genes: BJKHBEAE_01366

55. 8-methyl-3-oxo-nonanoyl-ACP:NADP+ oxidoreductase (rxn05418_c0), EC 1.1.1.100
   H+ + NADPH + 8-methyl-3-oxo-nonanoyl-ACP ⇌ NADP + 8-methyl-3-hydroxy-nonanoyl-ACP  (cytosol)
   Genes: BJKHBEAE_01366

56. 10-methyl-3-oxo-undecanoyl-ACP:NADP+ oxidoreductase (rxn05422_c0), EC 1.1.1.100
   H+ + NADPH + 10-methyl-3-oxo-undecanoyl-ACP ⇌ NADP + 10-methyl-3-hydroxy-undecanoyl-ACP  (cytosol)
   Genes: BJKHBEAE_01366

57. 12-methyl-3-oxo-tridecanoyl-ACP:NADP+ oxidoreductase (rxn05426_c0), EC 1.1.1.100
   H+ + NADPH + 12-methyl-3-oxo-tridecanoyl-ACP ⇌ NADP + 12-methyl-3-hydroxy-tridecanoyl-ACP  (cytosol)
   Genes: BJKHBEAE_01366

58. 14-methyl-3-oxo-pentadecanoyl-ACP:NADP+ oxidoreductase (rxn05430_c0), EC 1.1.1.100
   H+ + NADPH + 14-methyl-3-oxo-pentadecanoyl-ACP ⇌ NADP + 14-methyl-3-hydroxy-pentadecanoyl-ACP  (cytosol)
   Genes: BJKHBEAE_01366

59. 3-Hydroxyoctodecanoyl-ACP:NADP+ oxidoreductase (rxn05461_c0), EC 1.1.1.100
   H+ + NADPH + 3-Oxooctodecanoyl-ACP ⇌ NADP + 3-Hydroxyoctodecanoyl-ACP  (cytosol)
   Genes: BJKHBEAE_01366

60. acyl-[acyl-carrier-protein]:NAD+ oxidoreductase (rxn05994_c0), EC 1.3.1.9
   H+ + NADH + trans-2,3-Dehydroacyl-[acyl-carrier protein] → NAD + Acyl-[acyl-carrier protein]  (cytosol)
   Genes: BJKHBEAE_02911

61. Acyl-[acyl-carrier protein]:NADP+ oxidoreductase (A-specific) (rxn05995_c0), EC 1.3.1.10, 1.3.1.104, 1.3.1.39
   H+ + NADPH + trans-2,3-Dehydroacyl-[acyl-carrier protein] → NADP + Acyl-[acyl-carrier protein]  (cytosol)
   Genes: BJKHBEAE_02911

62. (3R)-3-Hydroxypalmitoyl-[acyl-carrier protein] hydro-lyase (rxn06698_c0), EC 4.2.1.59
   R-3-hydroxypalmitoyl-acyl-carrierprotein- ⇌ H2O + 2-Hexadecenoyl-[acyl-carrier protein]  (cytosol)
   Genes: BJKHBEAE_00449 or BJKHBEAE_01671

63. rxn07579 (rxn07579_c0), EC 1.3.1.9
   H+ + NADH + (2E)-Octadecenoyl-[acp] → NAD + Stearoyl-[acyl-carrier protein]  (cytosol)
   Genes: BJKHBEAE_02911

64. 3-oxoacyl-[acyl-carrier-protein] synthase (n-C12:1) (rxn07997_c0), EC 2.3.1.179, 2.3.1.41
   H+ + Malonyl-acyl-carrierprotein- + cis-dec-3-enoyl-[acyl-carrier protein] → CO2 + ACP + 3-oxo-cis-dodec-5-enoyl-[acyl-carrier protein]  (cytosol)
   Genes: BJKHBEAE_00981 or BJKHBEAE_01368

65. 3-oxoacyl-[acyl-carrier-protein] reductase (n-C12:1) (rxn07987_c0), EC 1.1.1.100
   H+ + NADPH + 3-oxo-cis-dodec-5-enoyl-[acyl-carrier protein] ⇌ NADP + (R)-3-hydroxy-cis-dodec-5-enoyl-[acyl-carrier protein]  (cytosol)
   Genes: BJKHBEAE_01366

66. 3-hydroxyacyl-[acyl-carrier-protein] dehydratase (n-C12:1) (rxn07976_c0), EC 4.2.1.59
   (R)-3-hydroxy-cis-dodec-5-enoyl-[acyl-carrier protein] → H2O + trans-3-cis-5-dodecenoyl-[acyl-carrier protein]  (cytosol)
   Genes: BJKHBEAE_00449 or BJKHBEAE_01671

67. enoyl-[acyl-carrier-protein] reductase (NADH) (n-C12:1) (rxn08386_c0), EC 1.3.1.9
   H+ + NADH + trans-3-cis-5-dodecenoyl-[acyl-carrier protein] ⇌ NAD + cis-dodec-5-enoyl-[acyl-carrier protein]  (cytosol)
   Genes: BJKHBEAE_02911

68. 3-oxoacyl-[acyl-carrier-protein] synthase (n-C14:1) (rxn07998_c0), EC 2.3.1.179, 2.3.1.41
   H+ + Malonyl-acyl-carrierprotein- + cis-dodec-5-enoyl-[acyl-carrier protein] → CO2 + ACP + 3-oxo-cis-myristol-7-eoyl-[acyl-carrier protein]  (cytosol)
   Genes: BJKHBEAE_00981 or BJKHBEAE_01368

69. 3-oxoacyl-[acyl-carrier-protein] reductase (n-C14:1) (rxn07989_c0), EC 1.1.1.100
   H+ + NADPH + 3-oxo-cis-myristol-7-eoyl-[acyl-carrier protein] ⇌ NADP + (R)-3-hydroxy-cis-myristol-7-eoyl-[acyl-carrier protein]  (cytosol)
   Genes: BJKHBEAE_01366

70. 3-hydroxyacyl-[acyl-carrier-protein] dehydratase (n-C14:1) (rxn07977_c0), EC 4.2.1.59
   (R)-3-hydroxy-cis-myristol-7-eoyl-[acyl-carrier protein] → H2O + trans-3-cis-7-myristoleoyl-[acyl-carrier protein]  (cytosol)
   Genes: BJKHBEAE_00449 or BJKHBEAE_01671

71. enoyl-[acyl-carrier-protein] reductase (NADH) (n-C14:1) (rxn08390_c0), EC 1.3.1.9
   H+ + NADH + trans-3-cis-7-myristoleoyl-[acyl-carrier protein] ⇌ NAD + Tetradecenoyl-ACP  (cytosol)
   Genes: BJKHBEAE_02911

72. 3-oxoacyl-[acyl-carrier-protein] synthase (n-C16:1) (rxn08000_c0), EC 2.3.1.179, 2.3.1.41
   H+ + Malonyl-acyl-carrierprotein- + Tetradecenoyl-ACP → CO2 + ACP + 3-oxo-cis-palm-9-eoyl-[acyl-carrier protein]  (cytosol)
   Genes: BJKHBEAE_00981 or BJKHBEAE_01368

73. 3-oxoacyl-[acyl-carrier-protein] reductase (n-C16:1) (rxn07991_c0), EC 1.1.1.100
   H+ + NADPH + 3-oxo-cis-palm-9-eoyl-[acyl-carrier protein] ⇌ NADP + (R)-3-hydroxy-cis-palm-9-eoyl-[acyl-carrier protein]  (cytosol)
   Genes: BJKHBEAE_01366

74. 3-hydroxyacyl-[acyl-carrier-protein] dehydratase (n-C16:1) (rxn07978_c0), EC 4.2.1.59
   (R)-3-hydroxy-cis-palm-9-eoyl-[acyl-carrier protein] → H2O + trans-3-cis-9-palmitoleoyl-[acyl-carrier protein]  (cytosol)
   Genes: BJKHBEAE_00449 or BJKHBEAE_01671

75. enoyl-[acyl-carrier-protein] reductase (NADH) (n-C16:1) (rxn08394_c0), EC 1.3.1.9
   H+ + NADH + trans-3-cis-9-palmitoleoyl-[acyl-carrier protein] ⇌ NAD + Hexadecenoyl-ACP  (cytosol)
   Genes: BJKHBEAE_02911

76. 3-oxoacyl-[acyl-carrier-protein] synthase (n-C18:1) (rxn08002_c0), EC 2.3.1.179, 2.3.1.41
   H+ + Malonyl-acyl-carrierprotein- + Hexadecenoyl-ACP → CO2 + ACP + 3-oxo-cis-vacc-11-enoyl-[acyl-carrier protein]  (cytosol)
   Genes: BJKHBEAE_00981 or BJKHBEAE_01368

77. 3-oxoacyl-[acyl-carrier-protein] reductase (n-C18:1) (rxn07993_c0), EC 1.1.1.100
   H+ + NADPH + 3-oxo-cis-vacc-11-enoyl-[acyl-carrier protein] ⇌ NADP + (R)-3-hydroxy-cis-vacc-11-enoyl-[acyl-carrier protein]  (cytosol)
   Genes: BJKHBEAE_01366

78. 3-hydroxyacyl-[acyl-carrier-protein] dehydratase (n-C18:1) (rxn07980_c0), EC 4.2.1.59
   (R)-3-hydroxy-cis-vacc-11-enoyl-[acyl-carrier protein] → H2O + trans-3-cis-11-vacceoyl-[acyl-carrier protein]  (cytosol)
   Genes: BJKHBEAE_00449 or BJKHBEAE_01671

79. enoyl-[acyl-carrier-protein] reductase (NADH) (n-C18:1) (rxn08398_c0), EC 1.3.1.9
   H+ + NADH + trans-3-cis-11-vacceoyl-[acyl-carrier protein] ⇌ NAD + Octadecenoyl-ACP  (cytosol)
   Genes: BJKHBEAE_02911

80. enoyl-[acyl-carrier-protein] reductase (NADPH) (n-C18:1) (rxn08399_c0), EC 1.3.1.10, 1.3.1.104, 1.3.1.39
   H+ + NADPH + trans-3-cis-11-vacceoyl-[acyl-carrier protein] ⇌ NADP + Octadecenoyl-ACP  (cytosol)
   Genes: BJKHBEAE_02911

81. enoyl-[acyl-carrier-protein] reductase (NADPH) (n-C16:1) (rxn08395_c0), EC 1.3.1.10, 1.3.1.104, 1.3.1.39
   H+ + NADPH + trans-3-cis-9-palmitoleoyl-[acyl-carrier protein] ⇌ NADP + Hexadecenoyl-ACP  (cytosol)
   Genes: BJKHBEAE_02911

82. enoyl-[acyl-carrier-protein] reductase (NADPH) (n-C14:1) (rxn08391_c0), EC 1.3.1.10, 1.3.1.104, 1.3.1.39
   H+ + NADPH + trans-3-cis-7-myristoleoyl-[acyl-carrier protein] ⇌ NADP + Tetradecenoyl-ACP  (cytosol)
   Genes: BJKHBEAE_02911

83. enoyl-[acyl-carrier-protein] reductase (NADPH) (n-C12:1) (rxn08387_c0), EC 1.3.1.10, 1.3.1.104, 1.3.1.39
   H+ + NADPH + trans-3-cis-5-dodecenoyl-[acyl-carrier protein] ⇌ NADP + cis-dodec-5-enoyl-[acyl-carrier protein]  (cytosol)
   Genes: BJKHBEAE_02911

84. b-ketoacyl synthetase (Iso-C14:0) (rxn13667_c0), EC 2.3.1.179, 2.3.1.41
   12 H+ + 8 NADPH + 4 Malonyl-acyl-carrierprotein- + Iso-C6:0 ACP → 4 H2O + 4 CO2 + 8 NADP + 4 ACP + Iso-C14:0 ACP  (cytosol)
   Genes: BJKHBEAE_00981 or BJKHBEAE_01368

85. b-ketoacyl synthetase (Iso-C15:0) (rxn13668_c0), EC 2.3.1.179, 2.3.1.41
   12 H+ + 8 NADPH + 4 Malonyl-acyl-carrierprotein- + Iso-C7:0 ACP → 4 H2O + 4 CO2 + 8 NADP + 4 ACP + iso-C15:0 ACP  (cytosol)
   Genes: BJKHBEAE_00981 or BJKHBEAE_01368

86. b-ketoacyl synthetase (C15:0) (rxn13669_c0), EC 2.3.1.179, 2.3.1.41
   15 H+ + 10 NADPH + 5 Malonyl-acyl-carrierprotein- + Fatty Acid (n-C5:0 ACP) → 5 H2O + 5 CO2 + 10 NADP + 5 ACP + pentadecanoyl-ACP (n-C15:0ACP)  (cytosol)
   Genes: BJKHBEAE_00981 or BJKHBEAE_01368

87. b-ketoacyl synthetase (Iso-C16:0) (rxn13671_c0), EC 2.3.1.179, 2.3.1.41
   15 H+ + 10 NADPH + 5 Malonyl-acyl-carrierprotein- + Iso-C6:0 ACP → 5 H2O + 5 CO2 + 10 NADP + 5 ACP + Iso-C16:0 ACP  (cytosol)
   Genes: BJKHBEAE_00981 or BJKHBEAE_01368

88. b-ketoacyl synthetase (C17:0) (rxn13673_c0), EC 2.3.1.179, 2.3.1.41
   18 H+ + 12 NADPH + 6 Malonyl-acyl-carrierprotein- + Fatty Acid (n-C5:0 ACP) → 6 H2O + 6 CO2 + 12 NADP + 6 ACP + heptadecanoyl-ACP (n-C17:0ACP)  (cytosol)
   Genes: BJKHBEAE_00981 or BJKHBEAE_01368